AGORA2 Helicobacter pylori Hp P 26: Pentose and glucuronate interconversions
Organism: Helicobacter pylori Hp P 26
5 reactions and 7 genes.
Reactions are grouped by the subsystem they have in other AGORA2 strains.

- L-arabinose <=> L-Ribulose in the cytoplasm. L-arabinose isomerase (EC 5.3.1.4), encoded by AYS55_RS00585. MetaNetX MNXR5440.
- D-ribose <=> D-ribulose in the cytoplasm. D ribose aldose ketose isomerase, encoded by AYS55_RS04440. MetaNetX MNXR71594.
- gamma-D-Galactonolactone + H2O <=> D-Galactonate + H+ in the cytoplasm. D-Galactono-1,4-lactone hydroxyacylhydrolase, encoded by WP_000174025.1.
- L-Ribulose 5-phosphate <=> L-Xylulose 5-phosphate in the cytoplasm. L-ribulose-5-phosphate 3-epimerase, encoded by 992085.3.1020_38.peg or 992085.3.1021_38.peg. MetaNetX MNXR5347.
- aldehydo-D-xylose <=> D-xylulose in the cytoplasm. xylose isomerase (EC 5.3.1.5), encoded by AYS55_RS03860 or WP_000957620.1. MetaNetX MNXR93714.

Genes: AYS55_RS00585, AYS55_RS04440, WP_000174025.1, 992085.3.1020_38.peg, 992085.3.1021_38.peg, AYS55_RS03860, WP_000957620.1